Pathway: Lysine degradation - Staphylococcus aureus subsp. aureus ST398 (MRSA)
KEGG pathway sug00310
Organism: Staphylococcus aureus subsp. aureus ST398 (MRSA) (Prokaryotes > Bacteria > Bacilli > Staphylococcus)
The steps and any description are KEGG's general ones. This genome's genes are matched to them by orthology.
Class: Metabolism > Amino acid metabolism

## Reactions
* Glutaryl-CoA => Crotonoyl-CoA. Glutaryl-CoA + Electron-transferring flavoprotein <=> Crotonoyl-CoA + Reduced electron-transferring flavoprotein + CO2 (R02488, EC 1.3.8.6). Catalysed by glutaryl-CoA dehydrogenase: SAPIG0243.
* Acetoacetyl-CoA => Acetyl-CoA. 2 Acetyl-CoA <=> CoA + Acetoacetyl-CoA (R00238, EC 2.3.1.9). Catalysed by acetyl-CoA C-acetyltransferase: SAPIG0434, SAPIG0650.
* [Dihydrolipoyllysine-residue succinyltransferase] S-glutaryldihydrolipoyllysine => Glutaryl-CoA. Glutaryl-CoA + Enzyme N6-(dihydrolipoyl)lysine <=> CoA + [Dihydrolipoyllysine-residue succinyltransferase] S-glutaryldihydrolipoyllysine (R02571, EC 2.3.1.61). Catalysed by 2-oxoglutarate dehydrogenase E2 component (dihydrolipoamide succinyltransferase): sucB (SAPIG1414).
* Enzyme N6-(dihydrolipoyl)lysine => Enzyme N6-(lipoyl)lysine. Enzyme N6-(dihydrolipoyl)lysine + NAD+ <=> Enzyme N6-(lipoyl)lysine + NADH + H+ (R07618, EC 1.8.1.4). Catalysed by dihydrolipoyl dehydrogenase: lpdA (SAPIG1093), lpdA (SAPIG1584).
* D-Lysine <=> 6-Amino-2-oxohexanoate. D-Lysine + 2-Oxo acid <=> 6-Amino-2-oxohexanoate + D-Amino acid (R02851, EC 2.6.1.21). Catalysed by D-alanine transaminase: dat (SAPIG1803).
* 4-Trimethylammoniobutanal => 4-Trimethylammoniobutanoate. 4-Trimethylammoniobutanal + NAD+ + H2O <=> 4-Trimethylammoniobutanoate + NADH + H+ (R03283, EC 1.2.1.3). Catalysed by aldehyde dehydrogenase (NAD+): SAPIG0181, SAPIG2164.

## Compounds on the reference map, across all species
Acetyl-CoA; 2-Oxoglutarate; Glycine; Succinate; L-Lysine; Thiamin diphosphate; Butanoyl-CoA; Acetoacetate; 2-Oxoadipate; Acetoacetyl-CoA; L-Pipecolate; 5-Aminopentanoate; N6-(L-1,3-Dicarboxypropyl)-L-lysine; (S)-2,3,4,5-Tetrahydropyridine-2-carboxylate; Carnitine; Glutarate; Glutaryl-CoA; D-Lysine; Crotonoyl-CoA; L-2-Aminoadipate; 5-Aminopentanamide; (R)-2-Hydroxyglutarate; (3S)-3,6-Diaminohexanoate; (S)-3-Hydroxybutanoyl-CoA; 4-Trimethylammoniobutanal; 4-Trimethylammoniobutanoate; (3S,5S)-3,5-Diaminohexanoate; Procollagen 5-hydroxy-L-lysine; (3S)-3-Hydroxy-N6,N6,N6-trimethyl-L-lysine; Cadaverine; Protein lysine; N6-Acetyl-L-lysine; 5-Acetamidopentanoate; (S)-2-Hydroxyglutarate; 6-Amino-2-oxohexanoate; 5-Oxopentanoate; 5-Phosphooxy-L-lysine; (S)-5-Amino-3-oxohexanoic acid; N6,N6,N6-Trimethyl-L-lysine; D-Lysopine; L-2-Aminoadipate 6-semialdehyde; Delta1-Piperideine-2-carboxylate; 5-(D-Galactosyloxy)-L-lysine-procollagen; (2R,5S)-2,5-Diaminohexanoate; L-3-Aminobutyryl-CoA; Protein N6-methyl-L-lysine; Protein N6,N6-dimethyl-L-lysine; Protein N6,N6,N6-trimethyl-L-lysine; 6-Acetamido-2-oxohexanoate; 2-Amino-5-oxohexanoate; [Dihydrolipoyllysine-residue succinyltransferase] S-glutaryldihydrolipoyllysine; 5-Aminopentanal; Enzyme N6-(lipoyl)lysine; Enzyme N6-(dihydrolipoyl)lysine; L-Hydroxylysine; 4-Carboxy-1-hydroxybutyryl-ThPP

## Related pathways
* Citrate cycle (TCA cycle); Lysine biosynthesis; Biotin metabolism
